One subsystem of EMBL GEMs Bacteroides pectinophilus ATCC 43243, a genome-scale metabolic model of Bacteroides pectinophilus ATCC 43243: 3 reactions and 2 genes.
The model file names no subsystems; reactions are grouped by the subsystem or pathway that their identifiers have in BiGG, VMH, KEGG or MetaCyc, so a group may be only a fragment of its pathway.

1. HSDx, EC 1.1.1.3
   L-Homoserine + NAD+ <=> L-Aspartate 4-semialdehyde + H+ + NADH  (cytosol)
   Genes: WP_040894448.1

2. L-allo-Threonine Aldolase, EC 4.1.2.5
   L-Allo-threonine => Acetaldehyde + Glycine  (cytosol)
   Genes: WP_022360994.1

3. Threonine aldolase, EC 4.1.2.5
   L-Threonine => Acetaldehyde + Glycine  (cytosol)
   Genes: WP_022360994.1

Genes: WP_040894448.1, WP_022360994.1

Subsystem: Glycine, serine, alanine, and threonine metabolism